One carbon pool by folate in an organism or community that the file does not name
Subsystem of model (C-CoMP-STC/GEM-mit1002), a genome-scale metabolic model of an organism or community that the file does not name. It holds 4 reactions and 2 genes.
The model file names no subsystems; reactions are grouped by the subsystem or pathway that their identifiers have in BiGG, VMH, KEGG or MetaCyc, so a group may be only a fragment of its pathway.

1. 5-Formyltetrahydrofolate cyclo-ligase (ADP-forming), EC 6.3.3.2
   ATP + 5-Formyltetrahydrofolate -> ADP + Phosphate + 5-10-Methenyltetrahydrofolate  (cytosol)
   Genes: GCF_001077695.1_assembly_NZ_JXRW01000004.1_115_CDS

2. 5,6,7,8-Tetrahydrofolate:NADP+ oxidoreductase, EC 1.5.1.3
   NADP + Tetrahydrofolate <-> NADPH + H+ + Dihydrofolate  (cytosol)
   Genes: GCF_001077695.1_assembly_NZ_JXRW01000019.1_61_CDS

3. Dihydrofolate:NADP+ oxidoreductase, EC 1.5.1.3
   NADP + Dihydrofolate <-> NADPH + H+ + Folate  (cytosol)
   Genes: GCF_001077695.1_assembly_NZ_JXRW01000019.1_61_CDS

4. Formate:tetrahydrofolate ligase (ADP-forming), EC 6.3.4.3
   Formate + ATP + Tetrahydrofolate -> Phosphate + 10-Formyltetrahydrofolate + ADP  (cytosol)

Genes: GCF_001077695.1_assembly_NZ_JXRW01000004.1_115_CDS, GCF_001077695.1_assembly_NZ_JXRW01000019.1_61_CDS